Ubiquinone and other terpenoid-quinone biosynthesis in Streptococcus pneumoniae (strain 70585)
Subsystem of Path2Models BMID000000140892, a genome-scale metabolic model of Streptococcus pneumoniae (strain 70585). It holds 2 reactions and 1 gene.
The model assigns no subsystems; reactions are grouped by the KEGG pathway of their KEGG reaction, so a group may be only a fragment of its pathway. Arrows are two-way because the pipeline did not curate directions.

- chorismate(2-) <-> isochorismate(2-) in the intracellular. chorismate hydroxymutase (EC 5.4.4.2, 5.4.99.6), encoded by MetaCyc_GH4U_1836_MONOMER.
- 2-oxoglutarate + L-tyrosine zwitterion <-> 3-(4-hydroxyphenyl)pyruvate + L-glutamate in the intracellular. L-tyrosine:2-oxoglutarate aminotransferase (EC 2.6.1.1, 2.6.1.5, 2.6.1.57, 2.6.1.9), no gene assigned.